34105.52 (emmamglass/Bacterial_Pathogens_GENRE_Database): Aminobenzoate degradation
Organism: Streptobacillus moniliformis
4 reactions and 5 genes.
The model file names no subsystems; reactions are grouped by the subsystem or pathway that their identifiers have in BiGG, VMH, KEGG or MetaCyc, so a group may be only a fragment of its pathway.
Identifiers like lagg:B0E33_10030 are KEGG genes, often of other species, which seem to stand in for this genome's matching genes.

1. Acylamide aminohydrolase (rxn03869_c), EC 3.5.1.4
   Benzamide + H2O => Benzoate + NH3  (cytosol)
   Genes: lagg:B0E33_10030 or smf:Smon_0612

2. vanillin:NAD oxidoreductase (rxn03969_c), EC 1.2.1.67
   Vanillin + H2O + NAD <=> Vanillate + NADH + 2 H+  (cytosol)
   Genes: pstg:E8M01_18255 or phr:C6569_00880

3. rxn06609 (rxn06609_c), EC 1.1.99.31
   (S)-4-Hydroxymandelate + A <=> 4-Hydroxybenzoylformate + AH2  (cytosol)
   Genes: bhm:D558_0941

4. (S)-2-Hydroxy-2-Phenylacetate:Acceptor 2-Oxidoreductase (rxn07479_c), EC 1.1.99.31
   FMN + (S)-Mandelate <=> FMNH2 + Benzoylformate  (cytosol)
   Genes: bhm:D558_0941

Genes: lagg:B0E33_10030, smf:Smon_0612, pstg:E8M01_18255, phr:C6569_00880, bhm:D558_0941